Chlamydia trachomatis D/UW-3/CX SEED model (ModelSEED/ProjectNotebooks): Tryptophan synthesis
Organism: Chlamydia trachomatis
4 reactions and 3 genes.

reaction | equation | compartment | EC | gene rule | PMID
rxn01964: L-Serine hydro-lyase (adding indoleglycerol-phosphate) | L-Serine + Indoleglycerol phosphate <-> H2O + L-Tryptophan + Glyceraldehyde3-phosphate | cytosol | 4.2.1.20 | peg.171 and peg.172 | -
rxn00474: L-Serine hydro-lyase (adding indoleglycerol-phosphate) | L-Serine + indol <-> H2O + L-Tryptophan | cytosol | 4.2.1.20 | peg.171 and peg.172 | -
rxn01682: (1S,2R)-1-C-(indol-3-yl)glycerol 3-phosphate | Indoleglycerol phosphate <-> Glyceraldehyde3-phosphate + indol | cytosol | 4.1.2.8 | peg.171 and peg.172 | -
rxn02508: N-(5-Phospho-beta-D-ribosyl)anthranilate ketol-isomerase | N-5-phosphoribosyl-anthranilate <-> 1-(2-carboxyphenylamino)-1-deoxyribulose 5-phosphate | cytosol | 5.3.1.24 | peg.332 | -

Genes: peg.171, peg.172, peg.332